# Nucleotide metabolism - Thermoleptolyngbya sichuanensis
KEGG pathway theu01232
Organism: Thermoleptolyngbya sichuanensis (Prokaryotes > Bacteria > Cyanobacteriota > Thermoleptolyngbya)
Genes are placed on KEGG's reference pathway by orthology. The organism may not use every step.
Class: Pathway map

[Guanine ribonucleotide biosynthesis, IMP => GDP,GTP (module M00050, complete in this genome)]
1. IMP => Xanthosine 5'-phosphate. IMP + NAD+ + H2O <=> Xanthosine 5'-phosphate + NADH + H+ (R01130, EC 1.1.1.205). Catalysed by IMP dehydrogenase: HPC62_02940.
2. Xanthosine 5'-phosphate => GMP. ATP + Xanthosine 5'-phosphate + Ammonia <=> AMP + Diphosphate + GMP (R01230, EC 6.3.5.2). Catalysed by GMP synthase (glutamine-hydrolysing): guaA (HPC62_04305). Alternatively: ATP + Xanthosine 5'-phosphate + L-Glutamine + H2O <=> AMP + Diphosphate + GMP + L-Glutamate (R01231, EC 6.3.5.2). Catalysed by GMP synthase (glutamine-hydrolysing): guaA.
3. GMP <=> GDP. ATP + GMP <=> ADP + GDP (R00332, EC 2.7.4.8). Catalysed by guanylate kinase: gmk (HPC62_02685).
4. GDP <=> GTP. ATP + GDP <=> ADP + GTP (R00330, EC 2.7.4.6). Catalysed by nucleoside-diphosphate kinase: ndk (HPC62_05500).

[Pyrimidine ribonucleotide biosynthesis, UMP => UDP/UTP,CDP/CTP (module M00052, complete in this genome)]
1. UMP <=> UDP. ATP + UMP <=> ADP + UDP (R00158, EC 2.7.4.22). Catalysed by uridylate kinase: HPC62_19435.
2. UDP <=> UTP. ATP + UDP <=> ADP + UTP (R00156, EC 2.7.4.6). Catalysed by nucleoside-diphosphate kinase: ndk.
3. UTP => CTP. ATP + UTP + Ammonia <=> ADP + Orthophosphate + CTP (R00571, EC 6.3.4.2). Catalysed by CTP synthase: HPC62_17180. Alternatively: ATP + UTP + L-Glutamine + H2O <=> ADP + Orthophosphate + CTP + L-Glutamate (R00573, EC 6.3.4.2). Catalysed by CTP synthase: HPC62_17180.
4. CTP <=> CDP. ATP + CDP <=> ADP + CTP (R00570, EC 2.7.4.6). Catalysed by nucleoside-diphosphate kinase: ndk.

[Adenine ribonucleotide degradation, AMP => Urate (module M00958, complete in this genome)]
1. AMP => IMP. Reaction R00181. No gene is listed for this step.
2. IMP => Inosine. IMP + H2O <=> Inosine + Orthophosphate (R01126, EC 3.1.3.5). Catalysed by 5'/3'-nucleotidase: surE (HPC62_00390), surE (HPC62_10395); 5'-nucleotidase / UDP-sugar diphosphatase: HPC62_22075.
3. From the substrate of step 1: AMP => Adenosine. AMP + H2O <=> Adenosine + Orthophosphate (R00183, EC 3.1.3.5). Catalysed by 5'/3'-nucleotidase: surE; 5'-nucleotidase / UDP-sugar diphosphatase: HPC62_22075.
4. Adenosine => Inosine. Adenosine + H2O <=> Inosine + Ammonia (R01560, EC 3.5.4.4). Catalysed by adenosine deaminase: HPC62_03375; purine-nucleoside/S-methyl-5'-thioadenosine phosphorylase / adenosine deaminase: pgeF (HPC62_09525).
5. Inosine <=> Hypoxanthine. Inosine + Orthophosphate <=> Hypoxanthine + alpha-D-Ribose 1-phosphate (R01863, EC 2.4.2.1). Catalysed by purine-nucleoside/S-methyl-5'-thioadenosine phosphorylase / adenosine deaminase: pgeF.
6. Hypoxanthine => Xanthine. Hypoxanthine + NAD+ + H2O <=> Xanthine + NADH + H+ (R01768, EC 1.17.1.4). Catalysed by xanthine dehydrogenase small subunit: xdhA (HPC62_05820); xanthine dehydrogenase large subunit: xdhB (HPC62_05815).
7. Xanthine => Urate. Xanthine + NAD+ + H2O <=> Urate + NADH + H+ (R02103, EC 1.17.1.4). Catalysed by xanthine dehydrogenase small subunit: xdhA; xanthine dehydrogenase large subunit: xdhB.

[Adenine ribonucleotide biosynthesis, IMP => ADP,ATP (module M00049, complete in this genome)]
1. IMP => N6-(1,2-Dicarboxyethyl)-AMP. GTP + IMP + L-Aspartate <=> GDP + Orthophosphate + N6-(1,2-Dicarboxyethyl)-AMP (R01135, EC 6.3.4.4). Catalysed by adenylosuccinate synthase: HPC62_03370.
2. N6-(1,2-Dicarboxyethyl)-AMP => AMP. N6-(1,2-Dicarboxyethyl)-AMP <=> Fumarate + AMP (R01083, EC 4.3.2.2). Catalysed by adenylosuccinate lyase: HPC62_11260.
3. AMP <=> ADP. ATP + AMP <=> 2 ADP (R00127, EC 2.7.4.3). Catalysed by adenylate kinase: HPC62_21390.
4. ADP <=> ATP. ATP + NDP <=> ADP + Nucleoside triphosphate (R00331, EC 2.7.4.6). Catalysed by nucleoside-diphosphate kinase: ndk.

[Guanine ribonucleotide degradation, GMP => Urate (module M00959, complete in this genome)]
1. GMP => Guanosine. GMP + H2O <=> Guanosine + Orthophosphate (R01227, EC 3.1.3.5). Catalysed by 5'/3'-nucleotidase: surE; 5'-nucleotidase / UDP-sugar diphosphatase: HPC62_22075.
2. Guanosine <=> Guanine. Guanosine + Orthophosphate <=> Guanine + alpha-D-Ribose 1-phosphate (R02147, EC 2.4.2.1). Catalysed by purine-nucleoside/S-methyl-5'-thioadenosine phosphorylase / adenosine deaminase: pgeF.
3. Guanine => Xanthine. Guanine + H2O <=> Xanthine + Ammonia (R01676, EC 3.5.4.3). Catalysed by guanine deaminase: guaD (HPC62_06865).
4. Xanthine => Urate. Reaction R02103 (xdhA, xdhB), as in step 7 of module M00958.

[Deoxyribonucleotide biosynthesis, ADP/GDP/CDP/UDP => dATP/dGTP/dCTP/dUTP (module M00053, partly present)]
1. ADP => dADP. Reaction R02017. No gene is listed for this step.
2. dADP <=> dATP. ATP + dADP <=> ADP + dATP (R01137, EC 2.7.4.6). Catalysed by nucleoside-diphosphate kinase: ndk.
3. New starting compound: GDP => dGDP. Reaction R02019. No gene is listed for this step.
4. dGDP <=> dGTP. ATP + dGDP <=> ADP + dGTP (R01857, EC 2.7.4.6). Catalysed by nucleoside-diphosphate kinase: ndk.
5. New starting compound: CDP => dCDP. Reaction R02024. No gene is listed for this step.
6. dCDP <=> dCTP. ATP + dCDP <=> ADP + dCTP (R02326, EC 2.7.4.6). Catalysed by nucleoside-diphosphate kinase: ndk.
7. New starting compound: UDP <=> dUDP. Reaction R02018. No gene is listed for this step.
8. dUDP <=> dUTP. ATP + dUDP <=> ADP + dUTP (R02331, EC 2.7.4.6). Catalysed by nucleoside-diphosphate kinase: ndk.

[Pyrimidine deoxyribonucleotide biosynthesis, UDP => dTTP (module M00938, partly present)]
1. UDP <=> dUDP. Reaction R02018. No gene is listed for this step.
2. dUDP <=> dUTP. Reaction R02331 (ndk), as in step 8 of module M00053.
3. dUTP => dUMP. Reaction R02100. No gene is listed for this step.
4. dUMP => dTMP. 5,10-Methylenetetrahydrofolate + dUMP + NADPH + H+ <=> Tetrahydrofolate + dTMP + NADP+ (R06613, EC 2.1.1.148). Catalysed by thymidylate synthase (FAD): thyX (HPC62_09700).
5. dTMP => dTDP. ATP + dTMP <=> ADP + dTDP (R02094, EC 2.7.4.9). Catalysed by dTMP kinase: HPC62_10160.
6. dTDP <=> dTTP. ATP + dTDP <=> ADP + dTTP (R02093, EC 2.7.4.6). Catalysed by nucleoside-diphosphate kinase: ndk.

[Further reactions]
* Adenine <=> AMP. AMP + Diphosphate <=> Adenine + 5-Phospho-alpha-D-ribose 1-diphosphate (R00190, EC 2.4.2.7). Catalysed by adenine phosphoribosyltransferase: HPC62_03780.
* dGMP => Deoxyguanosine. dGMP + H2O <=> Deoxyguanosine + Orthophosphate (R01968, EC 3.1.3.5). Catalysed by 5'/3'-nucleotidase: surE; 5'-nucleotidase / UDP-sugar diphosphatase: HPC62_22075.
* dGMP <=> dGDP. ATP + dGMP <=> ADP + dGDP (R02090, EC 2.7.4.8). Catalysed by guanylate kinase: gmk.
* Cytosine => Uracil. Cytosine + H2O <=> Uracil + Ammonia (R00974, EC 3.5.4.1). Catalysed by cytosine/creatinine deaminase: HPC62_01150, codA (HPC62_01410).
* Uracil => UMP. UMP + Diphosphate <=> Uracil + 5-Phospho-alpha-D-ribose 1-diphosphate (R00966, EC 2.4.2.9). Catalysed by uracil phosphoribosyltransferase: upp (HPC62_12375), upp (HPC62_22120); pyrimidine operon attenuation protein / uracil phosphoribosyltransferase: pyrR (HPC62_01380).
* UMP => Uridine. UMP + H2O <=> Uridine + Orthophosphate (R00963, EC 3.1.3.5). Catalysed by 5'/3'-nucleotidase: surE; 5'-nucleotidase / UDP-sugar diphosphatase: HPC62_22075.
* CMP => Cytidine. CMP + H2O <=> Cytidine + Orthophosphate (R00511, EC 3.1.3.5). Catalysed by 5'/3'-nucleotidase: surE; 5'-nucleotidase / UDP-sugar diphosphatase: HPC62_22075.
* CMP <=> CDP. ATP + CMP <=> ADP + CDP (R00512, EC 2.7.4.25). Catalysed by pantoate ligase / CMP/dCMP kinase: HPC62_15915.
* dUMP => dUDP. ATP + dUMP <=> ADP + dUDP (R02098, EC 2.7.4.9). Catalysed by dTMP kinase: HPC62_10160.
* dUMP => Deoxyuridine. dUMP + H2O <=> Deoxyuridine + Orthophosphate (R02102, EC 3.1.3.5). Catalysed by 5'/3'-nucleotidase: surE; 5'-nucleotidase / UDP-sugar diphosphatase: HPC62_22075.
* dCMP => Deoxycytidine. dCMP + H2O <=> Deoxycytidine + Orthophosphate (R01664, EC 3.1.3.5). Catalysed by 5'/3'-nucleotidase: surE; 5'-nucleotidase / UDP-sugar diphosphatase: HPC62_22075.
* dCMP <=> dCDP. ATP + dCMP <=> ADP + dCDP (R01665, EC 2.7.4.25). Catalysed by pantoate ligase / CMP/dCMP kinase: HPC62_15915.
* dCTP => dUTP. dCTP + H2O <=> dUTP + Ammonia (R02325, EC 3.5.4.13). Catalysed by dCTP deaminase: HPC62_10125.
* dTMP => Thymidine. dTMP + H2O <=> Thymidine + Orthophosphate (R01569, EC 3.1.3.5). Catalysed by 5'/3'-nucleotidase: surE; 5'-nucleotidase / UDP-sugar diphosphatase: HPC62_22075.
* dTTP => dTMP. dTTP + H2O <=> dTMP + Diphosphate (R11323, EC 3.6.1.-). Catalysed by nucleoside triphosphate pyrophosphatase: maf (HPC62_03295).
* Adenosine <=> Adenine. Adenosine + Orthophosphate <=> Adenine + alpha-D-Ribose 1-phosphate (R01561, EC 2.4.2.1). Catalysed by purine-nucleoside/S-methyl-5'-thioadenosine phosphorylase / adenosine deaminase: pgeF.
* Xanthosine 5'-phosphate => Xanthosine. Xanthosine 5'-phosphate + H2O <=> Xanthosine + Orthophosphate (R02719, EC 3.1.3.5). Catalysed by 5'/3'-nucleotidase: surE; 5'-nucleotidase / UDP-sugar diphosphatase: HPC62_22075.
* ATP => dATP. dATP + Thioredoxin disulfide + H2O <=> ATP + Thioredoxin (R02014, EC 1.17.4.2). Catalysed by ribonucleotide reductase, class II: nrdJ (HPC62_16675).
* GTP => dGTP. dGTP + Thioredoxin disulfide + H2O <=> GTP + Thioredoxin (R02020, EC 1.17.4.2). Catalysed by ribonucleotide reductase, class II: nrdJ.
* UTP => UMP. UTP + H2O <=> UMP + Diphosphate (R00662, EC 3.6.1.-). Catalysed by nucleoside triphosphate pyrophosphatase: maf.
* UTP => dUTP. dUTP + Thioredoxin disulfide + H2O <=> UTP + Thioredoxin (R02023, EC 1.17.4.2). Catalysed by ribonucleotide reductase, class II: nrdJ.
* CTP => CMP. CTP + H2O <=> CMP + Diphosphate (R00515, EC 3.6.1.-). Catalysed by nucleoside triphosphate pyrophosphatase: maf.
* CTP => dCTP. dCTP + Thioredoxin disulfide + H2O <=> CTP + Thioredoxin (R02022, EC 1.17.4.2). Catalysed by ribonucleotide reductase, class II: nrdJ.
* XTP => Xanthosine 5'-phosphate. XTP + H2O <=> Xanthosine 5'-phosphate + Diphosphate (R02720, EC 3.6.1.66). Catalysed by XTP/dITP diphosphohydrolase: rdgB (HPC62_15520).
* dIDP <=> dITP. ATP + dIDP <=> ADP + dITP (R03530, EC 2.7.4.6). Catalysed by nucleoside-diphosphate kinase: ndk.
* dITP => 2'-Deoxyinosine 5'-phosphate. dITP + H2O <=> 2'-Deoxyinosine 5'-phosphate + Diphosphate (R03531, EC 3.6.1.66). Catalysed by XTP/dITP diphosphohydrolase: rdgB.
* 2'-Deoxyinosine 5'-phosphate => Deoxyinosine. 2'-Deoxyinosine 5'-phosphate + H2O <=> Deoxyinosine + Orthophosphate (R12958, EC 3.1.3.5). Catalysed by 5'/3'-nucleotidase: surE; 5'-nucleotidase / UDP-sugar diphosphatase: HPC62_22075.
* IDP <=> ITP. ATP + IDP <=> ADP + ITP (R00722, EC 2.7.4.6). Catalysed by nucleoside-diphosphate kinase: ndk.
* dAMP <=> dADP. ATP + dAMP <=> ADP + dADP (R01547, EC 2.7.4.3). Catalysed by adenylate kinase: HPC62_21390.
* dAMP => Deoxyadenosine. dAMP + H2O <=> Deoxyadenosine + Orthophosphate (R02088, EC 3.1.3.5). Catalysed by 5'/3'-nucleotidase: surE; 5'-nucleotidase / UDP-sugar diphosphatase: HPC62_22075.
* Deoxyadenosine => Deoxyinosine. Deoxyadenosine + H2O <=> Deoxyinosine + Ammonia (R02556, EC 3.5.4.4). Catalysed by adenosine deaminase: HPC62_03375.

[Modules complete in this genome]
* Adenine ribonucleotide biosynthesis, IMP => ADP,ATP (M00049)
* Guanine ribonucleotide biosynthesis, IMP => GDP,GTP (M00050)
* Pyrimidine ribonucleotide biosynthesis, UMP => UDP/UTP,CDP/CTP (M00052)
* Guanine ribonucleotide degradation, GMP => Urate (M00959)
* Adenine ribonucleotide degradation, AMP => Urate (M00958)
